Path2Models BMID000000142293: Zeatin biosynthesis
Organism: Streptococcus pneumoniae gamPNI0373
1 reaction and 1 gene.
The model assigns no subsystems; reactions are grouped by the KEGG pathway of their KEGG reaction, so a group may be only a fragment of its pathway. Arrows are two-way because the pipeline did not curate directions.

- Dimethylallyl diphosphate + polynucleotide <=> diphosphate(3-) + tRNA containing 6-isopentenyladenosine in the intracellular. delta2-isopentenyl-diphosphate:tRNA isopentenyltransferase (EC 2.5.1.75, 2.5.1.8), encoded by HMPREF1038_00698.